Steroid biosynthesis - Mycobacterium sp. KMS
KEGG pathway mkm00100
Organism: Mycobacterium sp. KMS (Prokaryotes > Bacteria > Actinomycetota > Mycobacterium)
Projected from a reference pathway through KEGG orthologs, so not all of it need apply to this organism.
Class: Metabolism > Lipid metabolism

[Reactions]
- Obtusifoliol => 4alpha-Methyl-5alpha-ergosta-8,14,24(28)-trien-3beta-ol. Obtusifoliol + 3 [Reduced NADPH---hemoprotein reductase] + 3 Oxygen <=> 4alpha-Methyl-5alpha-ergosta-8,14,24(28)-trien-3beta-ol + Formate + 3 [Oxidized NADPH---hemoprotein reductase] + 4 H2O (R05731, EC 1.14.14.154). Catalysed by sterol 14alpha-demethylase: Mkms_4670.
- Lanosterol => 4,4-Dimethyl-5alpha-cholesta-8,14,24-trien-3beta-ol. Lanosterol + 3 [Reduced NADPH---hemoprotein reductase] + 3 Oxygen <=> 4,4-Dimethyl-5alpha-cholesta-8,14,24-trien-3beta-ol + Formate + 3 [Oxidized NADPH---hemoprotein reductase] + 4 H2O (R05640, EC 1.14.14.154). Catalysed by sterol 14alpha-demethylase: Mkms_4670.
- Lanosterol => 4,4-Dimethyl-5alpha-cholesta-8,14,24-trien-3beta-ol. Lanosterol + 6 Reduced ferredoxin + 6 H+ + 3 Oxygen <=> 4,4-Dimethyl-5alpha-cholesta-8,14,24-trien-3beta-ol + Formate + 6 Oxidized ferredoxin + 4 H2O (R12323, EC 1.14.15.36). Catalysed by sterol 14alpha-demethylase: Mkms_4670.
